Glutathione metabolism in Helicobacter pylori Hp H 41
Subsystem of AGORA2 Helicobacter pylori Hp H 41, a genome-scale metabolic model of Helicobacter pylori Hp H 41, version 2.01. It holds 8 reactions and 6 genes.
Reactions are grouped by the subsystem they have in other AGORA2 strains.

- L-3-Cyanoalanine + L-glutamate + H+ <-> gamma-Glutamyl-beta-cyanoalanine + H2O in the cytoplasm. (5-Glutamyl)-peptide:amino-acid 5-glutamyltransferase (EC 2.3.2.2), encoded by AYS59_RS05795. MetaNetX MNXR74185.
- L-3-Cyanoalanine + L-glutamate + 2 H+ -> gamma-Glutamyl-3-aminopropiononitrile + CO2 + H2O in the cytoplasm. (5-Glutamyl)-peptide:amino-acid 5-glutamyltransferase (EC 2.3.2.2), encoded by AYS59_RS05795. MetaNetX MNXR79647.
- L-cysteinylglycine + H2O -> L-cysteine + Glycine in the cytoplasm. Alanyl Aminopeptidase (Cys-Gly) (EC 3.4.11.1, 3.4.11.2, 3.4.11.23, 3.4.13.-, 3.4.13.18), encoded by AYS59_RS06730 or WP_001008096.1 or AYS59_RS03025. Rhea 28786; KEGG R00899; MetaNetX MNXR95828.
- ATP + L-cysteine + L-glutamate -> ADP + gamma-L-Glutamyl-L-cysteine + H+ + phosphate in the cytoplasm. Gamma-Glutamylcysteine Synthetase (EC 6.3.2.2), no gene assigned. Rhea 13288; KEGG R00894; MetaNetX MNXR100074.
- ATP + gamma-L-Glutamyl-L-cysteine + Glycine -> ADP + Reduced glutathione + H+ + phosphate in the cytoplasm. Glutathione Synthetase (EC 6.3.2.3), no gene assigned. Rhea 13560; KEGG R00497; MetaNetX MNXR100450.
- (gamma-Glutamylcysteine)n-glycine + Reduced glutathione <-> [Glu(-Cys)]n+1-Gly + Glycine in the cytoplasm. Glutathione:poly(4-glutamyl-cysteinyl)glycine 4-glutamylcysteinyltransferase, encoded by WP_001254569.1.
- L-cysteinylglycine + L-glutamate -> Reduced glutathione + H2O in the cytoplasm. Gamma-glutamyltransferase (EC 2.3.2.2), encoded by AYS59_RS05795. MetaNetX MNXR31648.
- N1,N8-Bis(glutathionyl)spermidine + Hydroperoxide <-> H2O + ROH + Trypanothione disulfide in the cytoplasm. trypanothione:hydroperoxide oxidoreductase, encoded by WP_000412959.1.

Genes: AYS59_RS05795, AYS59_RS06730, WP_001008096.1, AYS59_RS03025, WP_001254569.1, WP_000412959.1